Starch and sucrose metabolism in Salmonella enterica subsp enterica serovar Agona str 56 O 08
Subsystem of AGORA2 Salmonella enterica subsp enterica serovar Agona str 56 O 08, a genome-scale metabolic model of Salmonella enterica subsp enterica serovar Agona str 56 O 08, version 2.01. It holds 24 reactions and 27 genes.

- Maltose + maltotriose => D-glucose + Maltotetraose in the cytosol. Amylomaltase (maltotriose) (EC 2.4.1.25), encoded by SA56_RS13330.
- H2O + alpha-Methyl-D-glucoside <=> D-glucose + methanol in the cytosol. beta-glucosidase (methyl-alpha-D-glucoside) (EC 3.2.1.21), encoded by SA56_RS24180 or WP_000871527.1.
- H2O + beta-Methylglucoside <=> D-glucose + methanol in the cytosol. beta-glucosidase (EC 3.2.1.21), encoded by WP_000871527.1 or SA56_RS24180.
- 2 Sucrose <=> 1F-beta-D-Fructosylsucrose + D-glucose in the cytosol. Sucrose:sucrose 1F-beta-D-fructosyltransferase, encoded by WP_000191407.1 or SA56_RS19625.
- Maltose + Maltotetraose => D-glucose + maltopentaose in the cytosol. Amylomaltase (maltotetraose) (EC 2.4.1.25), encoded by SA56_RS13330.
- Maltose + maltopentaose => D-glucose + Maltohexaose in the cytosol. Amylomaltase (maltopentaose) (EC 2.4.1.25), encoded by SA56_RS13330.
- Maltose + Maltohexaose => D-glucose + maltoheptaose in the cytosol. Amylomaltase (maltohexaose) (EC 2.4.1.25), encoded by SA56_RS13330.
- maltoheptaose + phosphate <=> D-Glucose 1-phosphate + Maltohexaose in the cytosol. Maltodextrin phosphorylase (maltoheptaose) (EC 2.4.1.1), encoded by WP_000082241.1 or SA56_RS13325.
- 3-Phospho-D-glyceroyl phosphate + D-Glucose 1-phosphate <=> 3-Phospho-D-glycerate + Alpha-D-Glucose 1,6-bisphosphate in the cytosol. 3 phospho D glyceroyl phosphate alpha D glucose 1 phosphate 6 phosphotransferase, encoded by SA56_RS23055.
- CTP + D-Glucose 1-phosphate + H+ <=> CDPglucose + Diphosphate in the cytosol. Glucose-1-phosphate cytidylyltransferase (EC 2.7.7.33), encoded by SA56_RS21650 or WP_000648785.1.
- maltopentaose + phosphate <=> D-Glucose 1-phosphate + Maltotetraose in the cytosol. Maltodextrin phosphorylase (maltopentaose) (EC 2.4.1.1), encoded by WP_000082241.1 or SA56_RS13325.
- Maltohexaose + phosphate <=> D-Glucose 1-phosphate + maltopentaose in the cytosol. Maltodextrin phosphorylase (maltohexaose) (EC 2.4.1.1), encoded by SA56_RS13325 or WP_000082241.1.
- cellobiose + H2O => 2 D-glucose in the cytosol. 1,4-beta-D-Glucan glucohydrolase (EC 3.2.1.21), encoded by WP_000871527.1 or SA56_RS24180.
- ATP + cellobiose => 6-Phospho-beta-D-glucosyl-(1,4)-D-glucose + ADP + H+ in the cytosol. beta-glucoside kinase, cellobiose kinase, encoded by WP_001257320.1 or SA56_RS20540.
- ADP alpha-D-glucoside(2-) => ADP + Glycogen + H+ in the cytosol. glycogen synthase (ADPGlc) (EC 2.4.1.21), encoded by SA56_RS13230.
- Glycogen + phosphate => D-Glucose 1-phosphate in the cytosol. glycogen phosphorylase, encoded by (WP_000082241.1 or SA56_RS13325) or (WP_000993424.1 or SA56_RS13235).
- H2O + Maltose => 2 D-glucose in the cytosol. Alpha-Glucosidase (EC 3.2.1.20), encoded by WP_000107277.1 or SA56_RS08405.
- H2O + Maltose 6-phosphate => D-Glucose 6-phosphate + D-glucose in the cytosol. maltose-6-phosphate hydrolase (EC 3.2.1.122), no gene assigned.
- D-Glucose 6-phosphate + UDPglucose => H+ + alpha,alpha-Trehalose 6-phosphate + UDP in the cytosol. alpha,alpha-trehalose-phosphate synthase (UDP-forming) (EC 2.4.1.15), encoded by SA56_RS17190.
- H2O + alpha,alpha-Trehalose 6-phosphate => D-Glucose 6-phosphate + D-glucose in the cytosol. trehalose-6-phosphate hydrolase (EC 3.2.1.93), encoded by SA56_RS26720.
- H2O + alpha,alpha-Trehalose 6-phosphate => phosphate + Trehalose in the cytosol. trehalose-phosphatase (EC 3.1.3.12), encoded by SA56_RS17195.
- H2O + Trehalose => 2 D-glucose in the cytosol. Alpha, Alpha-Trehalase (EC 3.2.1.28), encoded by (SA56_RS16600 or WP_000934254.1 or WP_000612835.1) or SA56_RS12910.
- Acetyl-CoA + Maltose <=> Acetyl-maltose + CoA in the cytosol. maltose O-acetyltransferase (EC 2.3.1.79), encoded by WP_001278793.1 or SA56_RS08735.
- H2O + UDPglucose => D-Glucose 1-phosphate + 2 H+ + UMP in the cytosol. UDPglucose Pyrophosphohydrolase (EC 3.6.1.45, 3.6.1.8, 3.6.1.9), encoded by SA56_RS08845.